One subsystem of NT5052 (franciscozorrilla/melanie_screen_GEMs), a genome-scale metabolic model of an organism or community that the file does not name: 3 reactions and 4 genes.
The model file names no subsystems; reactions are grouped by the subsystem or pathway that their identifiers have in BiGG, VMH, KEGG or MetaCyc, so a group may be only a fragment of its pathway.

1. 2-oxoisovalerate dehydrogenase (acylating; 4-methyl-2-oxopentaoate), EC 1.2.1.25
   4-Methyl-2-oxopentanoate + CoA + NAD+ → CO2 + NADH + Isovaleryl-CoA  (cytosol)
   Genes: NZ_JADNLF010000010_1_62 or NZ_JADNLF010000016_1_40 or NZ_JADNLF010000016_1_43 or (NZ_JADNLF010000016_1_42 and NZ_JADNLF010000016_1_43) or (NZ_JADNLF010000016_1_40 and NZ_JADNLF010000016_1_42 and NZ_JADNLF010000016_1_43)

2. 2-oxoisovalerate dehydrogenase (acylating; 3-methyl-2-oxobutanoate), EC 1.2.1.25
   3-Methyl-2-oxobutanoate + CoA + NAD+ → CO2 + NADH + Isobutyryl-CoA  (cytosol)
   Genes: NZ_JADNLF010000010_1_62 or NZ_JADNLF010000016_1_40 or NZ_JADNLF010000016_1_43 or (NZ_JADNLF010000016_1_42 and NZ_JADNLF010000016_1_43) or (NZ_JADNLF010000016_1_40 and NZ_JADNLF010000016_1_42 and NZ_JADNLF010000016_1_43)

3. 2-oxoisovalerate dehydrogenase (acylating; 3-methyl-2-oxopentanoate), EC 1.2.1.25
   (S)-3-Methyl-2-oxopentanoate + CoA + NAD+ → CO2 + NADH + 2-Methylbutanoyl-CoA  (cytosol)
   Genes: NZ_JADNLF010000010_1_62 or NZ_JADNLF010000016_1_40 or NZ_JADNLF010000016_1_43 or (NZ_JADNLF010000016_1_42 and NZ_JADNLF010000016_1_43) or (NZ_JADNLF010000016_1_40 and NZ_JADNLF010000016_1_42 and NZ_JADNLF010000016_1_43)

Genes: NZ_JADNLF010000010_1_62, NZ_JADNLF010000016_1_40, NZ_JADNLF010000016_1_43, NZ_JADNLF010000016_1_42

Subsystem: Valine, leucine and isoleucine degradation